One subsystem of L_lactis_NZ9000 (DriesClose/Validation-PaRMMoSaHN), a genome-scale metabolic model of an organism or community that the file does not name: 17 reactions and 4 genes.

reaction | equation | compartment | EC | gene rule | PMID
acetyl-CoA:oxaloacetate C-acetyltransferase (thioester-hydrolysing) | H2O + Acetyl-CoA + Oxaloacetate → H+ + CoA + Citrate | cytosol | 2.3.3.3, 2.3.3.16, 2.3.3.1, 4.1.3.7 | KDHFCO_03375 | -
citrate hydroxymutase | Citrate ⇌ Isocitrate | cytosol | 4.2.1.3, 4.2.1.4 | KDHFCO_03380 | -
Isocitrate:NADP+ oxidoreductase (decarboxylating) | NADP + Isocitrate → CO2 + 2-Oxoglutarate + NADPH | cytosol | 1.1.1.42 | KDHFCO_03385 | -
L-Glutamate:ferredoxin oxidoreductase (transaminating) | 2 H+ + 2-Oxoglutarate + L-Glutamine + 2 Reducedferredoxin → 2 L-Glutamate + 2 Oxidizedferredoxin | cytosol | 1.4.7.1 | KDHFCO_06165 | -
Isocitrate:NAD+ oxidoreductase (decarboxylating) | NAD + Isocitrate → CO2 + NADH + 2-Oxoglutarate | cytosol | 1.1.1.87, 1.1.1.286 | KDHFCO_03385 | -
Isocitrate:NADP+ oxidoreductase (decarboxylating) | NADP + Isocitrate ⇌ H+ + NADPH + Oxalosuccinate | cytosol | 1.1.1.42 | KDHFCO_03385 | -
oxalosuccinate carboxy-lyase (2-oxoglutarate-forming) | H+ + Oxalosuccinate → CO2 + 2-Oxoglutarate | cytosol | 1.1.1.42 | KDHFCO_03385 | -
Isocitrate:NADP+ oxidoreductase | NADP + D-threo-Isocitric acid ⇌ H+ + NADPH + Oxalosuccinate | cytosol | 1.1.1.42 | KDHFCO_03385 | -
Isocitrate:NADP+ oxidoreductase | NADP + D-erythro-Isocitric acid ⇌ H+ + NADPH + Oxalosuccinate | cytosol | 1.1.1.42 | KDHFCO_03385 | -
isocitrate hydro-lyase (cis-aconitate-forming) | Isocitrate ⇌ H2O + cis-Aconitate | cytosol | 4.2.1.3, 4.2.1.4 | KDHFCO_03380 | -
citrate hydro-lyase (cis-aconitate-forming) | Citrate ⇌ H2O + cis-Aconitate | cytosol | 4.2.1.3, 4.2.1.4 | KDHFCO_03380 | -
isocitrate hydro-lyase (cis-aconitate-forming) | D-threo-Isocitric acid ⇌ H2O + cis-Aconitate | cytosol | 4.2.1.3, 4.2.1.4 | KDHFCO_03380 | -
isocitrate hydro-lyase (cis-aconitate-forming) | D-erythro-Isocitric acid ⇌ H2O + cis-Aconitate | cytosol | 4.2.1.3, 4.2.1.4 | KDHFCO_03380 | -
citrate hydroxymutase | Citrate ⇌ D-threo-Isocitric acid | cytosol | 4.2.1.3, 4.2.1.4 | KDHFCO_03380 | -
Isocitrate:NADP+ oxidoreductase (decarboxylating) | NADP + D-threo-Isocitric acid → CO2 + 2-Oxoglutarate + NADPH | cytosol | 1.1.1.42 | KDHFCO_03385 | -
citrate hydroxymutase | Citrate ⇌ D-erythro-Isocitric acid | cytosol | 4.2.1.3, 4.2.1.4 | KDHFCO_03380 | -
Isocitrate:NADP+ oxidoreductase (decarboxylating) | NADP + D-erythro-Isocitric acid → CO2 + 2-Oxoglutarate + NADPH | cytosol | 1.1.1.42 | KDHFCO_03385 | -

Genes: KDHFCO_03385, KDHFCO_03375, KDHFCO_03380, KDHFCO_06165

Subsystem: L-glutamine biosynthesis III